Bile acid metabolism in Escherichia coli AD30
Subsystem of AGORA2 Escherichia coli AD30, a genome-scale metabolic model of Escherichia coli AD30, version 2.01. It holds 6 reactions and 2 genes.

1. 7-alpha-hydroxysteroid dehydrogenase (7AHSDH)
   Cholate + NAD+ <-> 3alpha,12alpha-Dihydroxy-7-oxo-5beta-cholanate + H+ + NADH  (cytosol)

2. 7-alpha hydroxysteroid dehydrogenase, NAD+ dependent, cholate specific, periplasmatic (7AHSDHepp)
   Cholate [periplasm] + NAD+ [cytosol] <-> 3alpha,12alpha-Dihydroxy-7-oxo-5beta-cholanate [periplasm] + H+ [cytosol] + NADH [cytosol]

3. 7-alpha hydroxysteroid dehydrogenase, NAD+ dependent, chenodeoxycholate specific, periplasmatic (CDCA7aHSDHepp)
   chenodeoxycholate [periplasm] + NAD+ [cytosol] <-> 7-Dehydrochenodeoxycholate [periplasm] + H+ [cytosol] + NADH [cytosol]

4. Glycodeoxycholate hydrolysis by bile salt hydrolase (EC 3.5.1.24), periplasmatic (GDCABSHepp)
   Glycodeoxycholic Acid + H2O -> deoxycholic acid + Glycine + H+  (periplasm)

5. rxn03289 (HC01459OR)
   3alpha,7alpha,12alpha,24-Tetrahydroxy-5beta-cholestanoyl-CoA + NAD+ <-> 3alpha,7alpha,12alpha-trihydroxy-24-oxo-5beta-cholestan-26-oyl-CoA(4-) + H+ + NADH  (cytosol)
   Genes: ECAD30_RS19755 or ECAD30_RS06160

6. Taurodeoxycholate hydrolysis by bile salt hydrolase (EC 3.5.1.24), periplasmatic (TDCABSHepp)
   H2O + Taurodeoxycholic acid -> deoxycholic acid + Taurine  (periplasm)